A KEGG organism pathway
Organism: Mycoplasmopsis bovis PG45 (Prokaryotes > Bacteria > Mycoplasmatota > Mycoplasmopsis)
Projected from a reference pathway through KEGG orthologs, so not all of it need apply to this organism.

## Reaction sequence 1 (genes listed for only part of it)
1. CO2 + D-Ribulose 1,5-bisphosphate => 3-Phospho-D-glycerate. Reaction R00024. No gene is listed for this step.
2. 3-Phospho-D-glycerate => 3-Phospho-D-glyceroyl phosphate. ATP + 3-Phospho-D-glycerate <=> ADP + 3-Phospho-D-glyceroyl phosphate (R01512, EC 2.7.2.3). Catalysed by phosphoglycerate kinase: pgk (MBOVPG45_0221).
3. 3-Phospho-D-glyceroyl phosphate => D-Glyceraldehyde 3-phosphate. D-Glyceraldehyde 3-phosphate + Orthophosphate + NAD+ <=> 3-Phospho-D-glyceroyl phosphate + NADH + H+ (R01061, EC 1.2.1.12). Catalysed by glyceraldehyde 3-phosphate dehydrogenase (phosphorylating): gap (MBOVPG45_0062).
4. D-Glyceraldehyde 3-phosphate <=> Glycerone phosphate (R01015, EC 5.3.1.1). Catalysed by triosephosphate isomerase (TIM): tpiA (MBOVPG45_0299).
5. D-Glyceraldehyde 3-phosphate + Glycerone phosphate => D-Fructose 1,6-bisphosphate. D-Fructose 1,6-bisphosphate <=> Glycerone phosphate + D-Glyceraldehyde 3-phosphate (R01068, EC 4.1.2.13). Catalysed by fructose-bisphosphate aldolase, class II: fba (MBOVPG45_0088).
6. D-Fructose 1,6-bisphosphate => D-Fructose 6-phosphate. Reaction R00762. No gene is listed for this step.
7. D-Fructose 6-phosphate + D-Glyceraldehyde 3-phosphate <=> D-Erythrose 4-phosphate + D-Xylulose 5-phosphate (R01067, EC 2.2.1.1). Catalysed by transketolase: tkt (MBOVPG45_0650).
8. D-Erythrose 4-phosphate + Glycerone phosphate => Sedoheptulose 1,7-bisphosphate. Sedoheptulose 1,7-bisphosphate <=> Glycerone phosphate + D-Erythrose 4-phosphate (R01829, EC 4.1.2.13). Catalysed by fructose-bisphosphate aldolase, class II: fba.
9. From the product of step 7: D-Erythrose 4-phosphate + D-Fructose 6-phosphate => Sedoheptulose 7-phosphate + D-Glyceraldehyde 3-phosphate. Reaction R08575. No gene is listed for this step.
10. From the product of step 8: Sedoheptulose 1,7-bisphosphate => Sedoheptulose 7-phosphate. Reaction R01845. No gene is listed for this step.
11. Sedoheptulose 7-phosphate + D-Glyceraldehyde 3-phosphate <=> D-Ribose 5-phosphate + D-Xylulose 5-phosphate (R01641, EC 2.2.1.1). Catalysed by transketolase: tkt.
12. D-Ribose 5-phosphate => D-Ribulose 5-phosphate. Reaction R01056. No gene is listed for this step.
13. From the product of step 11: D-Xylulose 5-phosphate => D-Ribulose 5-phosphate. D-Ribulose 5-phosphate <=> D-Xylulose 5-phosphate (R01529, EC 5.1.3.1). Catalysed by ribulose-phosphate 3-epimerase: MBOVPG45_0627.
14. D-Ribulose 5-phosphate => D-Ribulose 1,5-bisphosphate. Reaction R01523. No gene is listed for this step.

## Other genes on the map
MBOVPG45_0121: putative ribose 5-phosphate isomerase

This pathway is Carbon fixation in photosynthetic organisms - Mycoplasmopsis bovis PG45.
KEGG pathway mbv00710
Class: Metabolism > Energy metabolism
